Pathway: Biosynthesis of secondary metabolites - Serratia marcescens WW4 (part 1 of 3)
KEGG pathway smw01110
Organism: Serratia marcescens WW4 (Prokaryotes > Bacteria > Enterobacteria > Serratia)
Derived from the reference map by orthology, which does not show that the pathway is active here.
Class: Pathway map

## Heme biosynthesis, plants and bacteria, glutamate => heme (module M00121, complete in this genome)
1. L-Glutamate <=> L-Glutamyl-tRNA(Glu). tRNA(Glu) + L-Glutamate + ATP <=> L-Glutamyl-tRNA(Glu) + Diphosphate + AMP (R05578, EC 6.1.1.17). Catalysed by glutamyl-tRNA synthetase: gltX (SMWW4_v1c35390).
2. L-Glutamyl-tRNA(Glu) <=> (S)-4-Amino-5-oxopentanoate. L-Glutamyl-tRNA(Glu) + NADPH + H+ <=> (S)-4-Amino-5-oxopentanoate + tRNA(Glu) + NADP+ (R04109, EC 1.2.1.70). Catalysed by glutamyl-tRNA reductase: hemA (SMWW4_v1c20100).
3. (S)-4-Amino-5-oxopentanoate <=> 5-Aminolevulinate. 5-Aminolevulinate <=> (S)-4-Amino-5-oxopentanoate (R02272, EC 5.4.3.8). Catalysed by glutamate-1-semialdehyde 2,1-aminomutase: hemL (SMWW4_v1c07680).
4. 5-Aminolevulinate <=> Porphobilinogen. 2 5-Aminolevulinate <=> Porphobilinogen + 2 H2O (R00036, EC 4.2.1.24). Catalysed by porphobilinogen synthase: hemB (SMWW4_v1c02570).
5. Porphobilinogen <=> Hydroxymethylbilane. 4 Porphobilinogen + H2O <=> Hydroxymethylbilane + 4 Ammonia (R00084, EC 2.5.1.61). Catalysed by hydroxymethylbilane synthase: hemC (SMWW4_v1c01870).
6. Hydroxymethylbilane <=> Uroporphyrinogen III. Hydroxymethylbilane <=> Uroporphyrinogen III + H2O (R03165, EC 4.2.1.75). Catalysed by uroporphyrinogen-III synthase: hemD (SMWW4_v1c01860).
7. Uroporphyrinogen III <=> Coproporphyrinogen III. Uroporphyrinogen III <=> Coproporphyrinogen III + 4 CO2 (R03197, EC 4.1.1.37). Catalysed by uroporphyrinogen decarboxylase: hemE (SMWW4_v1c02930).
8. Coproporphyrinogen III <=> Protoporphyrinogen IX. Coproporphyrinogen III + Oxygen <=> Protoporphyrinogen IX + 2 CO2 + 2 H2O (R03220, EC 1.3.3.3). Catalysed by coproporphyrinogen III oxidase: hemF (SMWW4_v1c35750). Alternatively: Coproporphyrinogen III + 2 S-Adenosyl-L-methionine <=> Protoporphyrinogen IX + 2 CO2 + 2 L-Methionine + 2 5'-Deoxyadenosine (R06895, EC 1.3.98.3). Catalysed by oxygen-independent coproporphyrinogen III oxidase: SMWW4_v1c24040, hemN (SMWW4_v1c48020).
9. Protoporphyrinogen IX <=> Protoporphyrin. Protoporphyrinogen IX + 3 Quinone <=> Protoporphyrin + 3 Hydroquinone (R09489, EC 1.3.5.3). Catalysed by menaquinone-dependent protoporphyrinogen oxidase: hemG (SMWW4_v1c02680).
10. Protoporphyrin <=> Heme. Protoporphyrin + Fe2+ <=> Heme + 2 H+ (R00310, EC 4.98.1.1). Catalysed by protoporphyrin/coproporphyrin ferrochelatase: hemH (SMWW4_v1c10820).

## Prodigiosin biosynthesis, L-proline => prodigiosin (module M00837, complete in this genome)
1. L-Proline <=> L-Prolyl-[pcp]. L-Proline + Peptidyl-carrier protein + ATP <=> L-Prolyl-[pcp] + AMP + Diphosphate (R06746, EC 6.2.1.53). Catalysed by L-proline---[L-prolyl-carrier protein] ligase: pigI (SMWW4_v1c10960); peptidyl carrier protein: pigG (SMWW4_v1c10980).
2. L-Prolyl-[pcp] <=> Pyrrole-2-carbonyl-[pcp]. L-Prolyl-[pcp] + 2 Electron-transferring flavoprotein <=> Pyrrole-2-carbonyl-[pcp] + 2 Reduced electron-transferring flavoprotein (R06747, EC 1.3.8.14). Catalysed by L-prolyl-PCP dehydrogenase: pigA (SMWW4_v1c11040).
3. Pyrrole-2-carbonyl-[pcp] <=> Pyrrolyl-2-carboxyl-S-[acyl-carrier protein]. Pyrrole-2-carbonyl-[pcp] + Acyl-carrier protein <=> Pyrrolyl-2-carboxyl-S-[acyl-carrier protein] + Peptidyl-carrier protein (R11665, EC 2.3.1.-). Catalysed by beta-ketoacyl ACP synthase: pigJ (SMWW4_v1c10950).
4. Pyrrolyl-2-carboxyl-S-[acyl-carrier protein] <=> 4-Hydroxy-2,2'-bipyrrole-5-methanol. Pyrrolyl-2-carboxyl-S-[acyl-carrier protein] + Malonyl-CoA + L-Serine <=> 4-Hydroxy-2,2'-bipyrrole-5-methanol + CoA + Acyl-carrier protein + 2 CO2 + H2O (R11667). Catalysed by 4-hydroxy-2,2'-bipyrrole-5-methanol synthase: pigH (SMWW4_v1c10970).
5. 4-Hydroxy-2,2'-bipyrrole-5-methanol <=> 4-Hydroxy-2,2'-bipyrrole-5-carbaldehyde. 4-Hydroxy-2,2'-bipyrrole-5-methanol + NADP+ <=> 4-Hydroxy-2,2'-bipyrrole-5-carbaldehyde + NADPH + H+ (R11668). Catalysed by 4-hydroxy-2,2'-bipyrrole-5-methanol dehydrogenase: pigM (SMWW4_v1c10920). Alternatively: 4-Hydroxy-2,2'-bipyrrole-5-methanol + NAD+ <=> 4-Hydroxy-2,2'-bipyrrole-5-carbaldehyde + NADH + H+ (R11669). Catalysed by 4-hydroxy-2,2'-bipyrrole-5-methanol dehydrogenase: pigM.
6. 4-Hydroxy-2,2'-bipyrrole-5-carbaldehyde <=> 4-Methoxy-2,2'-bipyrrole-5-carbaldehyde. 4-Hydroxy-2,2'-bipyrrole-5-carbaldehyde + S-Adenosyl-L-methionine <=> 4-Methoxy-2,2'-bipyrrole-5-carbaldehyde + S-Adenosyl-L-homocysteine (R11670, EC 2.1.1.-). Catalysed by 4-hydroxy-2,2'-bipyrrole-5-carbaldehyde O-methyltransferase: pigF (SMWW4_v1c10990).
7. New starting compound: trans-2-Octenal <=> (S)-3-Acetyloctanal. Pyruvate + trans-2-Octenal <=> (S)-3-Acetyloctanal + CO2 (R11141, EC 2.2.1.12). Catalysed by 3-acetyloctanal synthase: pigD (SMWW4_v1c11010).
8. (S)-3-Acetyloctanal <=> 2-Methyl-3-n-amyl-dihydropyrrole. (S)-3-Acetyloctanal + Amino acid <=> 2-Methyl-3-n-amyl-dihydropyrrole + 2-Oxo acid (R11672, EC 2.6.1.-). Catalysed by 3-acetyloctanal aminotransferase: pigE (SMWW4_v1c11000).
9. 2-Methyl-3-n-amyl-dihydropyrrole <=> 2-Methyl-3-n-amyl-pyrrole. 2-Methyl-3-n-amyl-dihydropyrrole + FAD <=> 2-Methyl-3-n-amyl-pyrrole + FADH2 (R11661). Catalysed by 2-methyl-3-n-amyl-dihydropyrrolel dehydrogenase: pigB (SMWW4_v1c11030).
10. 4-Methoxy-2,2'-bipyrrole-5-carbaldehyde + 2-Methyl-3-n-amyl-pyrrole <=> Prodigiosin. 4-Methoxy-2,2'-bipyrrole-5-carbaldehyde + 2-Methyl-3-n-amyl-pyrrole + ATP <=> Prodigiosin + ADP + Orthophosphate (R11662). Catalysed by prodigiosin/undecylprodigiosin synthetase: pigC (SMWW4_v1c11020).

## Valine/isoleucine biosynthesis, pyruvate => valine / 2-oxobutanoate => isoleucine (module M00019, complete in this genome)
1. Pyruvate <=> (S)-2-Acetolactate. (S)-2-Acetolactate + CO2 <=> 2 Pyruvate (R00226, EC 2.2.1.6). Catalysed by acetolactate synthase I/II/III large subunit: ilvB (SMWW4_v1c07200), ilvI (SMWW4_v1c07340), SMWW4_v1c34020, SMWW4_v1c35450, SMWW4_v1c40650, SMWW4_v1c46940; acetolactate synthase I/III small subunit: ilvN (SMWW4_v1c07190), ilvH (SMWW4_v1c07350); acetolactate synthase II small subunit: ilvM (SMWW4_v1c46930).
2. (S)-2-Acetolactate <=> 3-Hydroxy-3-methyl-2-oxobutanoic acid (R05071, EC 1.1.1.86). Catalysed by ketol-acid reductoisomerase: ilvC (SMWW4_v1c46850).
3. 3-Hydroxy-3-methyl-2-oxobutanoic acid <=> (R)-2,3-Dihydroxy-3-methylbutanoate. (R)-2,3-Dihydroxy-3-methylbutanoate + NADP+ <=> 3-Hydroxy-3-methyl-2-oxobutanoic acid + NADPH + H+ (R04440, EC 1.1.1.86). Catalysed by ketol-acid reductoisomerase: ilvC.
* Alternative to steps 2-3: (S)-2-Acetolactate => (R)-2,3-Dihydroxy-3-methylbutanoate. (R)-2,3-Dihydroxy-3-methylbutanoate + NADP+ <=> (S)-2-Acetolactate + NADPH + H+ (R04439, EC 1.1.1.86). Catalysed by ketol-acid reductoisomerase: ilvC.
4. (R)-2,3-Dihydroxy-3-methylbutanoate <=> 3-Methyl-2-oxobutanoic acid. (R)-2,3-Dihydroxy-3-methylbutanoate <=> 3-Methyl-2-oxobutanoic acid + H2O (R04441, EC 4.2.1.9). Catalysed by dihydroxy-acid dehydratase: ilvD (SMWW4_v1c46910).
5. 3-Methyl-2-oxobutanoic acid <=> L-Valine. L-Valine + 2-Oxoglutarate <=> 3-Methyl-2-oxobutanoic acid + L-Glutamate (R01214, EC 2.6.1.42). Catalysed by branched-chain amino acid aminotransferase: ilvE (SMWW4_v1c46920).
6. New starting compound: 2-Oxobutanoate <=> (S)-2-Aceto-2-hydroxybutanoate. Pyruvate + 2-Oxobutanoate <=> (S)-2-Aceto-2-hydroxybutanoate + CO2 (R08648, EC 2.2.1.6). Catalysed by acetolactate synthase I/II/III large subunit: ilvB, ilvI, SMWW4_v1c34020, SMWW4_v1c35450, SMWW4_v1c40650, SMWW4_v1c46940; acetolactate synthase I/III small subunit: ilvN, ilvH; acetolactate synthase II small subunit: ilvM.
7. (S)-2-Aceto-2-hydroxybutanoate <=> (R)-3-Hydroxy-3-methyl-2-oxopentanoate (R05069, EC 1.1.1.86). Catalysed by ketol-acid reductoisomerase: ilvC.
8. (R)-3-Hydroxy-3-methyl-2-oxopentanoate <=> (R)-2,3-Dihydroxy-3-methylpentanoate. (R)-2,3-Dihydroxy-3-methylpentanoate + NADP+ <=> (R)-3-Hydroxy-3-methyl-2-oxopentanoate + NADPH + H+ (R05068, EC 1.1.1.86). Catalysed by ketol-acid reductoisomerase: ilvC.
9. (R)-2,3-Dihydroxy-3-methylpentanoate <=> (S)-3-Methyl-2-oxopentanoic acid. (R)-2,3-Dihydroxy-3-methylpentanoate <=> (S)-3-Methyl-2-oxopentanoic acid + H2O (R05070, EC 4.2.1.9). Catalysed by dihydroxy-acid dehydratase: ilvD.
10. (S)-3-Methyl-2-oxopentanoic acid <=> L-Isoleucine. L-Isoleucine + 2-Oxoglutarate <=> (S)-3-Methyl-2-oxopentanoic acid + L-Glutamate (R02199, EC 2.6.1.42). Catalysed by branched-chain amino acid aminotransferase: ilvE.

## Histidine biosynthesis, PRPP => histidine (module M00026, complete in this genome)
1. 5-Phospho-alpha-D-ribose 1-diphosphate <=> 1-(5-Phospho-D-ribosyl)-ATP. 1-(5-Phospho-D-ribosyl)-ATP + Diphosphate <=> ATP + 5-Phospho-alpha-D-ribose 1-diphosphate (R01071, EC 2.4.2.17). Catalysed by ATP phosphoribosyltransferase: hisG (SMWW4_v1c15990).
2. 1-(5-Phospho-D-ribosyl)-ATP <=> Phosphoribosyl-AMP. 1-(5-Phospho-D-ribosyl)-ATP + H2O <=> Phosphoribosyl-AMP + Diphosphate (R04035, EC 3.6.1.31). Catalysed by phosphoribosyl-AMP cyclohydrolase / phosphoribosyl-ATP pyrophosphohydrolase: hisI (SMWW4_v1c15920).
3. Phosphoribosyl-AMP <=> 5-(5-Phospho-D-ribosylaminoformimino)-1-(5-phosphoribosyl)-imidazole-4-carboxamide. Phosphoribosyl-AMP + H2O <=> 5-(5-Phospho-D-ribosylaminoformimino)-1-(5-phosphoribosyl)-imidazole-4-carboxamide (R04037, EC 3.5.4.19). Catalysed by phosphoribosyl-AMP cyclohydrolase / phosphoribosyl-ATP pyrophosphohydrolase: hisI.
4. 5-(5-Phospho-D-ribosylaminoformimino)-1-(5-phosphoribosyl)-imidazole-4-carboxamide <=> N-(5'-Phospho-D-1'-ribulosylformimino)-5-amino-1-(5''-phospho-D-ribosyl)-4-imidazolecarboxamide (R04640, EC 5.3.1.16). Catalysed by phosphoribosylformimino-5-aminoimidazole carboxamide ribotide isomerase: hisA (SMWW4_v1c15940).
5. N-(5'-Phospho-D-1'-ribulosylformimino)-5-amino-1-(5''-phospho-D-ribosyl)-4-imidazolecarboxamide <=> D-erythro-1-(Imidazol-4-yl)glycerol 3-phosphate. N-(5'-Phospho-D-1'-ribulosylformimino)-5-amino-1-(5''-phospho-D-ribosyl)-4-imidazolecarboxamide + L-Glutamine <=> D-erythro-1-(Imidazol-4-yl)glycerol 3-phosphate + 1-(5'-Phosphoribosyl)-5-amino-4-imidazolecarboxamide + L-Glutamate (R04558, EC 4.3.2.10). Catalysed by imidazole glycerol-phosphate synthase subunit HisF: hisF (SMWW4_v1c15930); imidazole glycerol-phosphate synthase subunit HisH: hisH (SMWW4_v1c15950).
6. D-erythro-1-(Imidazol-4-yl)glycerol 3-phosphate <=> 3-(Imidazol-4-yl)-2-oxopropyl phosphate. D-erythro-1-(Imidazol-4-yl)glycerol 3-phosphate <=> 3-(Imidazol-4-yl)-2-oxopropyl phosphate + H2O (R03457, EC 4.2.1.19). Catalysed by imidazoleglycerol-phosphate dehydratase / histidinol-phosphatase: hisB (SMWW4_v1c15960).
7. 3-(Imidazol-4-yl)-2-oxopropyl phosphate <=> L-Histidinol phosphate. L-Histidinol phosphate + 2-Oxoglutarate <=> 3-(Imidazol-4-yl)-2-oxopropyl phosphate + L-Glutamate (R03243, EC 2.6.1.9). Catalysed by histidinol-phosphate aminotransferase: hisC (SMWW4_v1c15970).
8. L-Histidinol phosphate <=> L-Histidinol. L-Histidinol phosphate + H2O <=> L-Histidinol + Orthophosphate (R03013, EC 3.1.3.15). Catalysed by imidazoleglycerol-phosphate dehydratase / histidinol-phosphatase: hisB.
9. L-Histidinol <=> L-Histidinal. L-Histidinol + NAD+ <=> L-Histidinal + NADH + H+ (R03012, EC 1.1.1.23). Catalysed by histidinol dehydrogenase: hisD (SMWW4_v1c15980).
10. L-Histidinal <=> L-Histidine. L-Histidinal + H2O + NAD+ <=> L-Histidine + NADH + H+ (R01163, EC 1.1.1.23). Catalysed by histidinol dehydrogenase: hisD.

## Riboflavin biosynthesis, plants and bacteria, GTP => riboflavin/FMN/FAD (module M00125, complete in this genome)
1. GTP <=> 2,5-Diamino-6-(5-phospho-D-ribosylamino)pyrimidin-4(3H)-one. GTP + 4 H2O <=> Formate + 2,5-Diamino-6-(5-phospho-D-ribosylamino)pyrimidin-4(3H)-one + 2 Orthophosphate (R00425, EC 3.5.4.25). Catalysed by GTP cyclohydrolase II: ribA (SMWW4_v1c26510).
2. 2,5-Diamino-6-(5-phospho-D-ribosylamino)pyrimidin-4(3H)-one <=> 5-Amino-6-(5'-phosphoribosylamino)uracil. 2,5-Diamino-6-(5-phospho-D-ribosylamino)pyrimidin-4(3H)-one + H2O <=> 5-Amino-6-(5'-phosphoribosylamino)uracil + Ammonia (R03459, EC 3.5.4.26). Catalysed by diaminohydroxyphosphoribosylaminopyrimidine deaminase / 5-amino-6-(5-phosphoribosylamino)uracil reductase: ribD (SMWW4_v1c10150).
3. 5-Amino-6-(5'-phosphoribosylamino)uracil <=> 5-Amino-6-(5'-phospho-D-ribitylamino)uracil. 5-Amino-6-(5'-phospho-D-ribitylamino)uracil + NADP+ <=> 5-Amino-6-(5'-phosphoribosylamino)uracil + NADPH + H+ (R03458, EC 1.1.1.193). Catalysed by diaminohydroxyphosphoribosylaminopyrimidine deaminase / 5-amino-6-(5-phosphoribosylamino)uracil reductase: ribD.
4. 5-Amino-6-(5'-phospho-D-ribitylamino)uracil <=> 5-Amino-6-(1-D-ribitylamino)uracil. 5-Amino-6-(5'-phospho-D-ribitylamino)uracil + H2O <=> 5-Amino-6-(1-D-ribitylamino)uracil + Orthophosphate (R07280, EC 3.1.3.104). Catalysed by FMN hydrolase / 5-amino-6-(5-phospho-D-ribitylamino)uracil phosphatase: yigB (SMWW4_v1c01940).
5. New starting compound: D-Ribulose 5-phosphate <=> L-3,4-Dihydroxybutan-2-one 4-phosphate. D-Ribulose 5-phosphate <=> L-3,4-Dihydroxybutan-2-one 4-phosphate + Formate (R07281, EC 4.1.99.12). Catalysed by 3,4-dihydroxy 2-butanone 4-phosphate synthase: ribB (SMWW4_v1c42110).
6. 5-Amino-6-(1-D-ribitylamino)uracil + L-3,4-Dihydroxybutan-2-one 4-phosphate <=> 6,7-Dimethyl-8-(D-ribityl)lumazine. 5-Amino-6-(1-D-ribitylamino)uracil + L-3,4-Dihydroxybutan-2-one 4-phosphate <=> 6,7-Dimethyl-8-(D-ribityl)lumazine + 2 H2O + Orthophosphate (R04457, EC 2.5.1.78). Catalysed by 6,7-dimethyl-8-ribityllumazine synthase: ribE (SMWW4_v1c10160).
7. 6,7-Dimethyl-8-(D-ribityl)lumazine <=> Riboflavin. 2 6,7-Dimethyl-8-(D-ribityl)lumazine <=> Riboflavin + 5-Amino-6-(1-D-ribitylamino)uracil (R00066, EC 2.5.1.9). Catalysed by riboflavin synthase: ribC (SMWW4_v1c22190).
8. Riboflavin <=> FMN. ATP + Riboflavin <=> ADP + FMN (R00549, EC 2.7.1.26). Catalysed by riboflavin kinase / FMN adenylyltransferase: ribF (SMWW4_v1c06890).
9. FMN <=> FAD. ATP + FMN <=> Diphosphate + FAD (R00161, EC 2.7.7.2). Catalysed by riboflavin kinase / FMN adenylyltransferase: ribF.

## Ubiquinone biosynthesis, prokaryotes, chorismate (+ polyprenyl-PP) => ubiquinol (module M00117, complete in this genome)
1. Chorismate <=> 4-Hydroxybenzoate. 4-Hydroxybenzoate + Pyruvate <=> Chorismate (R01302, EC 4.1.3.40). Catalysed by chorismate lyase: ubiC (SMWW4_v1c44320).
2. 4-Hydroxybenzoate + all-trans-Polyprenyl diphosphate <=> 4-Hydroxy-3-polyprenylbenzoate. all-trans-Polyprenyl diphosphate + 4-Hydroxybenzoate <=> 4-Hydroxy-3-polyprenylbenzoate + Diphosphate (R05000, EC 2.5.1.39). Catalysed by 4-hydroxybenzoate polyprenyltransferase: ubiA (SMWW4_v1c44310).
3. 4-Hydroxy-3-polyprenylbenzoate <=> 2-Polyprenylphenol. 2-Polyprenylphenol + CO2 <=> 4-Hydroxy-3-polyprenylbenzoate (R04985, EC 4.1.1.98). Catalysed by 4-hydroxy-3-polyprenylbenzoate decarboxylase: ubiD (SMWW4_v1c02600); flavin prenyltransferase: SMWW4_v1c05420, ubiX (SMWW4_v1c34420).
4. 2-Polyprenylphenol <=> 2-Polyprenyl-6-hydroxyphenol. 2-Polyprenylphenol + NADPH + H+ + Oxygen <=> 2-Polyprenyl-6-hydroxyphenol + NADP+ + H2O (R08768, EC 1.14.13.240). Catalysed by 2-polyprenylphenol 6-hydroxylase: SMWW4_v1c40290.
5. 2-Polyprenyl-6-hydroxyphenol <=> 2-Polyprenyl-6-methoxyphenol. 2-Polyprenyl-6-hydroxyphenol + S-Adenosyl-L-methionine <=> 2-Polyprenyl-6-methoxyphenol + S-Adenosyl-L-homocysteine (R08769, EC 2.1.1.222). Catalysed by 2-polyprenyl-6-hydroxyphenyl methylase / 3-demethylubiquinone-9 3-methyltransferase: ubiG (SMWW4_v1c33780).
6. 2-Polyprenyl-6-methoxyphenol <=> 2-Methoxy-6-all-trans-polyprenyl-1,4-benzoquinol. 2-Polyprenyl-6-methoxyphenol + Oxygen <=> 2-Methoxy-6-all-trans-polyprenyl-1,4-benzoquinol + H2O (R12658, EC 1.14.13.-). Catalysed by 2-octaprenyl-6-methoxyphenol hydroxylase: ubiH (SMWW4_v1c40300).
7. 2-Methoxy-6-all-trans-polyprenyl-1,4-benzoquinol <=> 5-Methoxy-2-methyl-3-(all-trans-polyprenyl)benzene-1,4-diol. S-Adenosyl-L-methionine + 2-Methoxy-6-all-trans-polyprenyl-1,4-benzoquinol <=> S-Adenosyl-L-homocysteine + 5-Methoxy-2-methyl-3-(all-trans-polyprenyl)benzene-1,4-diol (R09737, EC 2.1.1.201). Catalysed by demethylmenaquinone methyltransferase / 2-methoxy-6-polyprenyl-1,4-benzoquinol methylase: ubiE (SMWW4_v1c02500).
8. 5-Methoxy-2-methyl-3-(all-trans-polyprenyl)benzene-1,4-diol <=> 3-Demethylubiquinol. 5-Methoxy-2-methyl-3-(all-trans-polyprenyl)benzene-1,4-diol + Reduced acceptor + Oxygen <=> 3-Demethylubiquinol + Acceptor + H2O (R12067, EC 1.14.99.60). Catalysed by 3-demethoxyubiquinol 3-hydroxylase: ubiF (SMWW4_v1c11890).
9. 3-Demethylubiquinol <=> Ubiquinol. S-Adenosyl-L-methionine + 3-Demethylubiquinol <=> S-Adenosyl-L-homocysteine + Ubiquinol (R12657, EC 2.1.1.64). Catalysed by 2-polyprenyl-6-hydroxyphenyl methylase / 3-demethylubiquinone-9 3-methyltransferase: ubiG.

## C5 isoprenoid biosynthesis, non-mevalonate pathway (module M00096, complete in this genome)
1. D-Glyceraldehyde 3-phosphate + Pyruvate <=> 1-Deoxy-D-xylulose 5-phosphate. Pyruvate + D-Glyceraldehyde 3-phosphate <=> 1-Deoxy-D-xylulose 5-phosphate + CO2 (R05636, EC 2.2.1.7). Catalysed by 1-deoxy-D-xylulose-5-phosphate synthase: dxs (SMWW4_v1c10210).
2. 1-Deoxy-D-xylulose 5-phosphate <=> 2-C-Methyl-D-erythritol 4-phosphate. 2-C-Methyl-D-erythritol 4-phosphate + NADP+ <=> 1-Deoxy-D-xylulose 5-phosphate + NADPH + H+ (R05688, EC 1.1.1.267). Catalysed by 1-deoxy-D-xylulose-5-phosphate reductoisomerase: dxr (SMWW4_v1c39050).
3. 2-C-Methyl-D-erythritol 4-phosphate <=> 4-(Cytidine 5'-diphospho)-2-C-methyl-D-erythritol. 2-C-Methyl-D-erythritol 4-phosphate + CTP <=> 4-(Cytidine 5'-diphospho)-2-C-methyl-D-erythritol + Diphosphate (R05633, EC 2.7.7.60). Catalysed by 2-C-methyl-D-erythritol 4-phosphate cytidylyltransferase: ispD (SMWW4_v1c08050).
4. 4-(Cytidine 5'-diphospho)-2-C-methyl-D-erythritol <=> 2-Phospho-4-(cytidine 5'-diphospho)-2-C-methyl-D-erythritol. 4-(Cytidine 5'-diphospho)-2-C-methyl-D-erythritol + ATP <=> 2-Phospho-4-(cytidine 5'-diphospho)-2-C-methyl-D-erythritol + ADP (R05634, EC 2.7.1.148). Catalysed by 4-diphosphocytidyl-2-C-methyl-D-erythritol kinase: ispE (SMWW4_v1c20080).
5. 2-Phospho-4-(cytidine 5'-diphospho)-2-C-methyl-D-erythritol <=> 2-C-Methyl-D-erythritol 2,4-cyclodiphosphate. 2-Phospho-4-(cytidine 5'-diphospho)-2-C-methyl-D-erythritol <=> 2-C-Methyl-D-erythritol 2,4-cyclodiphosphate + CMP (R05637, EC 4.6.1.12). Catalysed by 2-C-methyl-D-erythritol 2,4-cyclodiphosphate synthase: ispF (SMWW4_v1c08060).
6. 2-C-Methyl-D-erythritol 2,4-cyclodiphosphate <=> 1-Hydroxy-2-methyl-2-butenyl 4-diphosphate. 2-C-Methyl-D-erythritol 2,4-cyclodiphosphate + 2 Reduced ferredoxin <=> 1-Hydroxy-2-methyl-2-butenyl 4-diphosphate + H2O + 2 Oxidized ferredoxin (R08689, EC 1.17.7.1). Catalysed by (E)-4-hydroxy-3-methylbut-2-enyl-diphosphate synthase: ispG (SMWW4_v1c37180). Alternatively: 1-Hydroxy-2-methyl-2-butenyl 4-diphosphate + H2O + Oxidized flavodoxin <=> 2-C-Methyl-D-erythritol 2,4-cyclodiphosphate + Reduced flavodoxin (R10859, EC 1.17.7.3). Catalysed by (E)-4-hydroxy-3-methylbut-2-enyl-diphosphate synthase: ispG.
7. 1-Hydroxy-2-methyl-2-butenyl 4-diphosphate <=> Isopentenyl diphosphate. 1-Hydroxy-2-methyl-2-butenyl 4-diphosphate + 2 Reduced ferredoxin + 2 H+ <=> Isopentenyl diphosphate + 2 Oxidized ferredoxin + H2O (R05884, EC 1.17.7.4). Catalysed by 4-hydroxy-3-methylbut-2-en-1-yl diphosphate reductase: ispH (SMWW4_v1c06930).
8. Isopentenyl diphosphate <=> Dimethylallyl diphosphate (R01123, EC 5.3.3.2). Catalysed by isopentenyl-diphosphate Delta-isomerase: idi (SMWW4_v1c05450).

## Siroheme biosynthesis, glutamyl-tRNA => siroheme (module M00846, complete in this genome)
1. L-Glutamyl-tRNA(Glu) <=> (S)-4-Amino-5-oxopentanoate. Reaction R04109 (hemA), as in step 2 of module M00121.
2. (S)-4-Amino-5-oxopentanoate <=> 5-Aminolevulinate. Reaction R02272 (hemL), as in step 3 of module M00121.
3. 5-Aminolevulinate <=> Porphobilinogen. Reaction R00036 (hemB), as in step 4 of module M00121.
4. Porphobilinogen <=> Hydroxymethylbilane. Reaction R00084 (hemC), as in step 5 of module M00121.
5. Hydroxymethylbilane <=> Uroporphyrinogen III. Reaction R03165 (hemD), as in step 6 of module M00121.
6. Uroporphyrinogen III <=> Precorrin 2. 2 S-Adenosyl-L-methionine + Uroporphyrinogen III <=> 2 S-Adenosyl-L-homocysteine + Precorrin 2 (R03194, EC 2.1.1.107). Catalysed by uroporphyrin-III C-methyltransferase / precorrin-2 dehydrogenase / sirohydrochlorin ferrochelatase: SMWW4_v1c07960, cysG (SMWW4_v1c45520); uroporphyrin-III C-methyltransferase: hemX (SMWW4_v1c01850).
7. Precorrin 2 <=> Sirohydrochlorin. Precorrin 2 + NAD+ <=> Sirohydrochlorin + NADH + H+ (R03947, EC 1.3.1.76). Catalysed by uroporphyrin-III C-methyltransferase / precorrin-2 dehydrogenase / sirohydrochlorin ferrochelatase: SMWW4_v1c07960, cysG.
8. Sirohydrochlorin <=> Siroheme. Siroheme + 2 H+ <=> Fe2+ + Sirohydrochlorin (R02864, EC 4.99.1.4). Catalysed by uroporphyrin-III C-methyltransferase / precorrin-2 dehydrogenase / sirohydrochlorin ferrochelatase: SMWW4_v1c07960, cysG.

## Ubiquinone biosynthesis, O2-independent, prokaryotes, chorismate (+ polyprenyl-PP) => ubiquinol (module M00989, complete in this genome)
1. Chorismate <=> 4-Hydroxybenzoate. Reaction R01302 (ubiC), as in step 1 of module M00117.
2. 4-Hydroxybenzoate + all-trans-Polyprenyl diphosphate <=> 4-Hydroxy-3-polyprenylbenzoate. Reaction R05000 (ubiA), as in step 2 of module M00117.
3. 4-Hydroxy-3-polyprenylbenzoate <=> 2-Polyprenylphenol. Reaction R04985 (ubiD, SMWW4_v1c05420, ubiX), as in step 3 of module M00117.
4. 2-Polyprenylphenol <=> 2-Polyprenyl-6-hydroxyphenol. 2-Polyprenylphenol + Prephenate + Acceptor <=> 2-Polyprenyl-6-hydroxyphenol + Phenylpyruvate + CO2 + Reduced acceptor (R13439, EC 1.97.1.15). Catalysed by 2-(all-trans-polyprenyl)phenol 6-hydroxylase (prephenate) UbiU: yhbU (SMWW4_v1c04460); 2-(all-trans-polyprenyl)phenol 6-hydroxylase (prephenate) UbiV: yhbV (SMWW4_v1c04450).
5. 2-Polyprenyl-6-hydroxyphenol <=> 2-Polyprenyl-6-methoxyphenol. Reaction R08769 (ubiG), as in step 5 of module M00117.
6. 2-Polyprenyl-6-methoxyphenol <=> 2-Methoxy-6-all-trans-polyprenyl-1,4-benzoquinol. 2-Polyprenyl-6-methoxyphenol + Prephenate + Acceptor <=> 2-Methoxy-6-all-trans-polyprenyl-1,4-benzoquinol + Phenylpyruvate + CO2 + Reduced acceptor (R13440, EC 1.97.1.15). Catalysed by 2-(all-trans-polyprenyl)phenol 6-hydroxylase (prephenate) UbiU: yhbU; 2-(all-trans-polyprenyl)phenol 6-hydroxylase (prephenate) UbiV: yhbV.
7. 2-Methoxy-6-all-trans-polyprenyl-1,4-benzoquinol <=> 5-Methoxy-2-methyl-3-(all-trans-polyprenyl)benzene-1,4-diol. Reaction R09737 (ubiE), as in step 7 of module M00117.
8. 5-Methoxy-2-methyl-3-(all-trans-polyprenyl)benzene-1,4-diol <=> 3-Demethylubiquinol. 5-Methoxy-2-methyl-3-(all-trans-polyprenyl)benzene-1,4-diol + Prephenate + Acceptor <=> 3-Demethylubiquinol + Phenylpyruvate + CO2 + Reduced acceptor (R13441, EC 1.97.1.15). Catalysed by 2-(all-trans-polyprenyl)phenol 6-hydroxylase (prephenate) UbiU: yhbU; 2-(all-trans-polyprenyl)phenol 6-hydroxylase (prephenate) UbiV: yhbV.
9. 3-Demethylubiquinol <=> Ubiquinol. Reaction R12657 (ubiG), as in step 9 of module M00117.

## Shikimate pathway, phosphoenolpyruvate + erythrose-4P => chorismate (module M00022, complete in this genome)
1. Phosphoenolpyruvate + D-Erythrose 4-phosphate <=> 2-Dehydro-3-deoxy-D-arabino-heptonate 7-phosphate. Phosphoenolpyruvate + D-Erythrose 4-phosphate + H2O <=> 2-Dehydro-3-deoxy-D-arabino-heptonate 7-phosphate + Orthophosphate (R01826, EC 2.5.1.54). Catalysed by 3-deoxy-7-phosphoheptulonate synthase: aroF (SMWW4_v1c08440), aroG (SMWW4_v1c12510), aroH (SMWW4_v1c22010).
2. 2-Dehydro-3-deoxy-D-arabino-heptonate 7-phosphate <=> 3-Dehydroquinate. 2-Dehydro-3-deoxy-D-arabino-heptonate 7-phosphate <=> 3-Dehydroquinate + Orthophosphate (R03083, EC 4.2.3.4). Catalysed by 3-dehydroquinate synthase: aroB (SMWW4_v1c45580).
3. 3-Dehydroquinate <=> 3-Dehydroshikimate. 3-Dehydroquinate <=> 3-Dehydroshikimate + H2O (R03084, EC 4.2.1.10). Catalysed by 3-dehydroquinate dehydratase II: SMWW4_v1c43780.
4. 3-Dehydroshikimate <=> Shikimate. Shikimate + NADP+ <=> 3-Dehydroshikimate + NADPH + H+ (R02413, EC 1.1.1.25). Catalysed by shikimate dehydrogenase: aroE (SMWW4_v1c44690).
5. Shikimate <=> Shikimate 3-phosphate. ATP + Shikimate <=> ADP + Shikimate 3-phosphate (R02412, EC 2.7.1.71). Catalysed by shikimate kinase: aroL (SMWW4_v1c09740), aroK (SMWW4_v1c45590).
6. Shikimate 3-phosphate <=> 5-O-(1-Carboxyvinyl)-3-phosphoshikimate. Phosphoenolpyruvate + Shikimate 3-phosphate <=> Orthophosphate + 5-O-(1-Carboxyvinyl)-3-phosphoshikimate (R03460, EC 2.5.1.19). Catalysed by 3-phosphoshikimate 1-carboxyvinyltransferase: aroA (SMWW4_v1c16900).
7. 5-O-(1-Carboxyvinyl)-3-phosphoshikimate <=> Chorismate. 5-O-(1-Carboxyvinyl)-3-phosphoshikimate <=> Chorismate + Orthophosphate (R01714, EC 4.2.3.5). Catalysed by chorismate synthase: aroC (SMWW4_v1c34810).

## Tryptophan biosynthesis, chorismate => tryptophan (module M00023, complete in this genome)
1. Chorismate <=> Anthranilate. Chorismate + Ammonia <=> Anthranilate + Pyruvate + H2O (R00985, EC 4.1.3.27). Catalysed by anthranilate synthase component I: trpE (SMWW4_v1c26770); anthranilate synthase component II: trpG (SMWW4_v1c26780). Alternatively: Chorismate + L-Glutamine <=> Anthranilate + Pyruvate + L-Glutamate (R00986, EC 4.1.3.27). Catalysed by anthranilate synthase component I: trpE; anthranilate synthase component II: trpG.
2. Anthranilate <=> N-(5-Phospho-D-ribosyl)anthranilate. N-(5-Phospho-D-ribosyl)anthranilate + Diphosphate <=> Anthranilate + 5-Phospho-alpha-D-ribose 1-diphosphate (R01073, EC 2.4.2.18). Catalysed by anthranilate phosphoribosyltransferase: trpD (SMWW4_v1c26790).
3. N-(5-Phospho-D-ribosyl)anthranilate <=> 1-(2-Carboxyphenylamino)-1-deoxy-D-ribulose 5-phosphate (R03509, EC 5.3.1.24). Catalysed by indole-3-glycerol phosphate synthase / phosphoribosylanthranilate isomerase: trpC (SMWW4_v1c26800).
4. 1-(2-Carboxyphenylamino)-1-deoxy-D-ribulose 5-phosphate <=> Indoleglycerol phosphate. 1-(2-Carboxyphenylamino)-1-deoxy-D-ribulose 5-phosphate <=> Indoleglycerol phosphate + CO2 + H2O (R03508, EC 4.1.1.48). Catalysed by indole-3-glycerol phosphate synthase / phosphoribosylanthranilate isomerase: trpC.
5. Indoleglycerol phosphate <=> L-Tryptophan. L-Serine + Indoleglycerol phosphate <=> L-Tryptophan + D-Glyceraldehyde 3-phosphate + H2O (R02722, EC 4.2.1.20). Catalysed by tryptophan synthase alpha chain: trpA (SMWW4_v1c26820); tryptophan synthase beta chain: trpB (SMWW4_v1c26810).

## Glyoxylate cycle (module M00012, complete in this genome)
1. Acetyl-CoA + Oxaloacetate <=> Citrate. Citrate + CoA <=> Acetyl-CoA + H2O + Oxaloacetate (R00351, EC 2.3.3.1, 2.3.3.5). Catalysed by citrate synthase: gltA (SMWW4_v1c12260); 2-methylcitrate synthase: prpC (SMWW4_v1c14450).
2. Citrate <=> cis-Aconitate. Citrate <=> cis-Aconitate + H2O (R01325, EC 4.2.1.3). Catalysed by aconitate hydratase 2 / 2-methylisocitrate dehydratase: acnB (SMWW4_v1c41130); aconitate hydratase A / 2-methylisocitrate dehydratase: acnA (SMWW4_v1c26520).
3. cis-Aconitate <=> Isocitrate. Isocitrate <=> cis-Aconitate + H2O (R01900, EC 4.2.1.3). Catalysed by aconitate hydratase 2 / 2-methylisocitrate dehydratase: acnB; aconitate hydratase A / 2-methylisocitrate dehydratase: acnA.
4. Isocitrate <=> Glyoxylate. Isocitrate <=> Succinate + Glyoxylate (R00479, EC 4.1.3.1). Catalysed by isocitrate/methylisocitrate lyase: aceA (SMWW4_v1c44650).
5. Acetyl-CoA + Glyoxylate <=> (S)-Malate. (S)-Malate + CoA <=> Acetyl-CoA + H2O + Glyoxylate (R00472, EC 2.3.3.9). Catalysed by malate synthase: aceB (SMWW4_v1c44660).
6. (S)-Malate <=> Oxaloacetate. (S)-Malate + NAD+ <=> Oxaloacetate + NADH + H+ (R00342, EC 1.1.1.37). Catalysed by malate dehydrogenase: mdh (SMWW4_v1c04110), SMWW4_v1c43820.

## Threonine biosynthesis, aspartate => homoserine => threonine (module M00018, complete in this genome)
1. L-Aspartate <=> 4-Phospho-L-aspartate. ATP + L-Aspartate <=> ADP + 4-Phospho-L-aspartate (R00480, EC 2.7.2.4). Catalysed by aspartate kinase: lysC (SMWW4_v1c44470); bifunctional aspartokinase / homoserine dehydrogenase 1: thrA (SMWW4_v1c06750); bifunctional aspartokinase / homoserine dehydrogenase 2: metL (SMWW4_v1c47160).
2. 4-Phospho-L-aspartate <=> L-Aspartate 4-semialdehyde. L-Aspartate 4-semialdehyde + Orthophosphate + NADP+ <=> 4-Phospho-L-aspartate + NADPH + H+ (R02291, EC 1.2.1.11). Catalysed by aspartate-semialdehyde dehydrogenase: asd (SMWW4_v1c45990).
3. L-Aspartate 4-semialdehyde <=> L-Homoserine. L-Homoserine + NAD+ <=> L-Aspartate 4-semialdehyde + NADH + H+ (R01773, EC 1.1.1.3). Catalysed by bifunctional aspartokinase / homoserine dehydrogenase 1: thrA; bifunctional aspartokinase / homoserine dehydrogenase 2: metL. Alternatively: L-Homoserine + NADP+ <=> L-Aspartate 4-semialdehyde + NADPH + H+ (R01775, EC 1.1.1.3). Catalysed by bifunctional aspartokinase / homoserine dehydrogenase 1: thrA; bifunctional aspartokinase / homoserine dehydrogenase 2: metL.
4. L-Homoserine <=> O-Phospho-L-homoserine. ATP + L-Homoserine <=> ADP + O-Phospho-L-homoserine (R01771, EC 2.7.1.39). Catalysed by homoserine kinase: thrB (SMWW4_v1c06760).
5. O-Phospho-L-homoserine <=> L-Threonine. O-Phospho-L-homoserine + H2O <=> L-Threonine + Orthophosphate (R01466, EC 4.2.3.1). Catalysed by threonine synthase: thrC (SMWW4_v1c06770).

## Pantothenate biosynthesis, valine/L-aspartate => pantothenate (module M00119, complete in this genome)
1. L-Valine <=> 3-Methyl-2-oxobutanoic acid. Reaction R01214 (ilvE), as in step 5 of module M00019.
2. 3-Methyl-2-oxobutanoic acid <=> 2-Dehydropantoate. 5,10-Methylenetetrahydrofolate + 3-Methyl-2-oxobutanoic acid + H2O <=> Tetrahydrofolate + 2-Dehydropantoate (R01226, EC 2.1.2.11). Catalysed by 3-methyl-2-oxobutanoate hydroxymethyltransferase: panB (SMWW4_v1c41000).
3. 2-Dehydropantoate <=> (R)-Pantoate. (R)-Pantoate + NADP+ <=> 2-Dehydropantoate + NADPH + H+ (R02472, EC 1.1.1.169). Catalysed by 2-dehydropantoate 2-reductase: panE (SMWW4_v1c10260).
4. New starting compound: L-Aspartate <=> beta-Alanine. L-Aspartate <=> beta-Alanine + CO2 (R00489, EC 4.1.1.11). Catalysed by aspartate 1-decarboxylase: panD (SMWW4_v1c41020).
5. (R)-Pantoate + beta-Alanine <=> Pantothenate. ATP + (R)-Pantoate + beta-Alanine <=> AMP + Diphosphate + Pantothenate (R02473, EC 6.3.2.1). Catalysed by pantoate--beta-alanine ligase: panC (SMWW4_v1c41010).

## Leucine biosynthesis, 2-oxoisovalerate => 2-oxoisocaproate (module M00432, complete in this genome)
1. 3-Methyl-2-oxobutanoic acid + Acetyl-CoA <=> alpha-Isopropylmalate. alpha-Isopropylmalate + CoA <=> Acetyl-CoA + 3-Methyl-2-oxobutanoic acid + H2O (R01213, EC 2.3.3.13). Catalysed by 2-isopropylmalate synthase: leuA (SMWW4_v1c07310), SMWW4_v1c18210.
2. alpha-Isopropylmalate <=> (2R,3S)-3-Isopropylmalate. alpha-Isopropylmalate <=> 2-Isopropylmaleate + H2O (R03968, EC 4.2.1.33). Catalysed by 3-isopropylmalate/(R)-2-methylmalate dehydratase large subunit: leuC (SMWW4_v1c07290); 3-isopropylmalate/(R)-2-methylmalate dehydratase small subunit: leuD (SMWW4_v1c07280). Then: (2R,3S)-3-Isopropylmalate <=> 2-Isopropylmaleate + H2O (R04001, EC 4.2.1.33). Catalysed by 3-isopropylmalate/(R)-2-methylmalate dehydratase large subunit: leuC; 3-isopropylmalate/(R)-2-methylmalate dehydratase small subunit: leuD.
3. (2R,3S)-3-Isopropylmalate => 4-Methyl-2-oxopentanoate. (2R,3S)-3-Isopropylmalate + NAD+ <=> (2S)-2-Isopropyl-3-oxosuccinate + NADH + H+ (R04426, EC 1.1.1.85). Catalysed by 3-isopropylmalate dehydrogenase: leuB (SMWW4_v1c07300). Then: 4-Methyl-2-oxopentanoate + CO2 <=> (2S)-2-Isopropyl-3-oxosuccinate (R01652). Non-enzymatic.

## Phenylalanine biosynthesis, chorismate => phenylpyruvate => phenylalanine (module M00024, complete in this genome)
1. Chorismate <=> Prephenate (R01715, EC 5.4.99.5). Catalysed by chorismate mutase: SMWW4_v1c20930; chorismate mutase / prephenate dehydratase: pheA (SMWW4_v1c08460); chorismate mutase / prephenate dehydrogenase: tyrA (SMWW4_v1c08450).
2. Prephenate <=> Phenylpyruvate. Prephenate <=> Phenylpyruvate + H2O + CO2 (R01373, EC 4.2.1.51, 4.2.1.91). Catalysed by cyclohexadienyl dehydratase: SMWW4_v1c44160; chorismate mutase / prephenate dehydratase: pheA.
